One subsystem of Path2Models BMID000000140570, a genome-scale metabolic model of Sphingobium japonicum (strain NBRC 101211 / UT26S): 1 reaction and 2 genes.
The model assigns no subsystems; reactions are grouped by the KEGG pathway of their KEGG reaction, so a group may be only a fragment of its pathway. Arrows are two-way because the pipeline did not curate directions.

- 2 H2O + gamma-linolenate + an oxidized electron acceptor <-> AH2 + linoleate + dioxygen in the intracellular. Linoleoyl-CoA,hydrogen-donor:oxygen oxidoreductase (EC 1.14.19.-, 1.14.19.3), encoded by MetaCyc_GHEL_3949_MONOMER or MetaCyc_GHEL_2713_MONOMER. KEGG R07063.

Genes: MetaCyc_GHEL_3949_MONOMER, MetaCyc_GHEL_2713_MONOMER

Subsystem: Linoleic acid metabolism